Cell wall biosynthesis in Bacteroides ovatus SD CMC 3f
Subsystem of AGORA2 Bacteroides ovatus SD CMC 3f, a genome-scale metabolic model of Bacteroides ovatus SD CMC 3f, version 2.01. It holds 30 reactions and 18 genes.

1. N-acetylmuramoyl-L-alanine amidase (AMAA), EC 3.5.1.28
   N-Acetyl-D-muramoyl-L-alanine + H2O => N-Acetyl-D-muramoate + L-alanine  (cytosol)
   Genes: 702443.3.peg.2886

2. UDP-N-acetylmuramoyl-L-alanine synthetase (UAMAS), EC 6.3.2.8
   L-alanine + ATP + UDP-N-acetylmuramate => ADP + H+ + phosphate + UDP-N-acetylmuramoyl-L-alanine  (cytosol)
   Genes: 702443.3.peg.1966

3. UDP-N-acetylmuramoyl-L-alanyl-D-glutamate synthetase (UAMAGS), EC 6.3.2.9
   ATP + D-Glutamate + UDP-N-acetylmuramoyl-L-alanine => ADP + H+ + phosphate + UDP-N-acetylmuramoyl-L-alanyl-D-glutamate  (cytosol)
   Genes: 702443.3.peg.1969

4. UDP-N-acetylmuramoyl-L-alanyl-D-glutamyl-meso-2,6-diaminopimelate synthetase (UAAGDS), EC 6.3.2.13
   meso-2,6-Diaminoheptanedioate + ATP + UDP-N-acetylmuramoyl-L-alanyl-D-glutamate => ADP + H+ + phosphate + UDP-N-acetylmuramoyl-L-alanyl-D-gamma-glutamyl-meso-2,6-diaminopimelate  (cytosol)
   Genes: 702443.3.peg.1971

5. UDP-N-acetylmuramoyl-L-alanyl-D-glutamyl-meso-2,6-diaminopimeloyl-D-alanyl-D-alanine synthetase (UGMDDS), EC 6.3.2.15
   D-Alanyl-D-alanine + ATP + UDP-N-acetylmuramoyl-L-alanyl-D-gamma-glutamyl-meso-2,6-diaminopimelate => ADP + H+ + phosphate + UDP-N-acetylmuramoyl-L-alanyl-D-glutamyl-meso-2,6-diaminopimeloyl-D-alanyl-D-alanine  (cytosol)
   Genes: 702443.3.peg.1867 or 702443.3.peg.2149

6. phospho-N-acetylmuramoyl-pentapeptide-transferase (meso-2,6-diaminopimelate) (PAPPT3), EC 2.7.8.13
   Undecaprenyl phosphate + UDP-N-acetylmuramoyl-L-alanyl-D-glutamyl-meso-2,6-diaminopimeloyl-D-alanyl-D-alanine => Undecaprenyl-diphospho-N-acetylmuramoyl-L-alanyl-D-glutamyl-meso-2,6-diaminopimeloyl-D-alanyl-D-alanine + UMP  (cytosol)
   Genes: 702443.3.peg.1970

7. UDP-N-acetylglucosamine-N-acetylmuramyl-(pentapeptide)pyrophosphoryl-undecaprenol N-acetylglucosamine transferase (UAGPT3), EC 2.4.1.227
   UDP-N-acetyl-alpha-D-glucosamine(2-) + Undecaprenyl-diphospho-N-acetylmuramoyl-L-alanyl-D-glutamyl-meso-2,6-diaminopimeloyl-D-alanyl-D-alanine => H+ + Undecaprenyl-diphospho-N-acetylmuramoyl-(N-acetylglucosamine)-L-ala-D-glu-meso-2,6-diaminopimeloyl-D-ala-D-ala + UDP  (cytosol)
   Genes: 702443.3.peg.1967

8. glutamine synthetase (uaagmda) (GLNSP3), EC 6.3.1.2
   ATP + Ammonium + Undecaprenyl-diphospho-N-acetylmuramoyl-(N-acetylglucosamine)-L-ala-D-glu-meso-2,6-diaminopimeloyl-D-ala-D-ala => ADP + H+ + phosphate + Undecaprenyl-diphospho-N-acetylmuramoyl-(N-acetylglucosamine)-L-alanyl-D-glutaminyl-meso-2,6-diaminopimeloyl-D-alanyl-D-alanine  (cytosol)
   Genes: 702443.3.peg.1785

9. Peptidoglycan subunit synthesis (PEPGLY)
   Peptidoglycan polymer (n-1 subunits) + H+ + Undecaprenyl-diphospho-N-acetylmuramoyl-(N-acetylglucosamine)-L-ala-D-glu-meso-2,6-diaminopimeloyl-D-ala-D-ala => Peptidoglycan polymer (n subunits) + CO2 + Undecaprenyl diphosphate  (cytosol)
   Genes: 702443.3.peg.4845 or 702443.3.peg.954

10. undecaprenyl-diphosphatase (UDCPDP), EC 3.6.1.27
   H2O + Undecaprenyl diphosphate => H+ + phosphate + Undecaprenyl phosphate  (cytosol)
   Genes: 702443.3.peg.109

11. UDP-N-acetylglucosamine:undecaprenylphosphate N-acetylglucosamine -1-phosphate transferase (ACGAMT), EC 2.7.8.33
   UDP-N-acetyl-alpha-D-glucosamine(2-) + Undecaprenyl phosphate => UMP + Undecaprenyl diphospho N-acetyl-glucosamine  (cytosol)
   Genes: 702443.3.peg.1753

12. phospho-N-acetylmuramoyl-pentapeptide-transferase (gamma-glutamate) (PAPPT2), EC 2.7.8.13
   UDP-N-acetylmuramoyl-L-alanyl-gamma-D-glutamyl-L-lysyl-D-alanyl-D-alanine + Undecaprenyl phosphate => Undecaprenyl-diphospho-N-acetylmuramoyl-L-alanyl-gamma-D-glutamyl-L-lysyl-D-alanyl-D-alanine + UMP  (cytosol)
   Genes: 702443.3.peg.1970

13. UDP-N-acetylglucosamine-N-acetylmuramyl-(pentapeptide)pyrophosphoryl-undecaprenol N-acetylglucosamine transferase (UAGPT2), EC 2.4.1.227
   Undecaprenyl-diphospho-N-acetylmuramoyl-L-alanyl-gamma-D-glutamyl-L-lysyl-D-alanyl-D-alanine + UDP-N-acetyl-alpha-D-glucosamine(2-) => H+ + Undecaprenyl-diphospho-N-acetylmuramoyl-(N-acetylglucosamine)-L-alanyl-gamma-D-glutamyl-L-lysyl-D-alanyl-D-alanine + UDP  (cytosol)
   Genes: 702443.3.peg.1967

14. glutamine synthetase (uaaGgla) (GLNSP2), EC 6.3.1.2
   ATP + Ammonium + Undecaprenyl-diphospho-N-acetylmuramoyl-(N-acetylglucosamine)-L-alanyl-gamma-D-glutamyl-L-lysyl-D-alanyl-D-alanine => ADP + H+ + phosphate + Undecaprenyl-diphospho-N-acetylmuramoyl-(N-acetylglucosamine)-L-alanyl-D-isoglutaminyl-L-lysyl-D-alanyl-D-alanine  (cytosol)
   Genes: 702443.3.peg.1785

15. glucosamine-1-phosphate N-acetyltransferase (G1PACT), EC 2.3.1.157
   Acetyl-CoA + D-Glucosamine 1-phosphate => N-Acetyl-D-glucosamine 1-phosphate + CoA + H+  (cytosol)
   Genes: 702443.3.peg.4714

16. glutamine synthetase (uaaAgld) (GLNSP1), EC 6.3.1.2
   ATP + Ammonium + Undecaprenyl-diphospho-N-acetylmuramoyl-(N-acetylglucosamine)-L-alanyl-D-glutamyl-L-lysyl-D-alanyl-D-alanine => ADP + H+ + phosphate + Undecaprenyl-diphospho-N-acetylmuramoyl-(N-acetylglucosamine)-L-alanyl-D-glutaminyl-L-lysyl-D-alanyl-D-alanine  (cytosol)
   Genes: 702443.3.peg.1785

17. phosphoglucosamine mutase (PGAMT), EC 5.4.2.10
   D-Glucosamine 1-phosphate <=> D-Glucosamine 6-phosphate  (cytosol)
   Genes: 702443.3.peg.3694

18. DTDP-4-Dehydrorhamnose 3, 5-Epimerase (TDPDRE), EC 5.1.3.13
   dTDP-4-dehydro-6-deoxy-alpha-D-glucose(2-) => dTDP-4-dehydro-6-deoxy-L-mannose(2-)  (cytosol)
   Genes: 702443.3.peg.4472

19. myristoyl-lipoteichoic acid synthesis (n=24), linked, N-acetylglucosamine substituted (TECA5S140), EC 2.7.8.-
   Myristoyllipoteichoic acid (n=24), linked, unsubstituted + 24 UDP-N-acetyl-alpha-D-glucosamine(2-) <=> 24 H+ + Myristoyllipoteichoic acid (n=24), linked, N-acetyl-D-glucosamine + 24 UDP  (cytosol)
   Genes: 702443.3.peg.1753

20. palmitoyl-lipoteichoic acid synthesis (n=24), linked, N-acetylglucosamine substituted (TECA5S160), EC 2.7.8.-
   Palmitoyllipoteichoic acid (n=24), linked, unsubstituted + 24 UDP-N-acetyl-alpha-D-glucosamine(2-) <=> 24 H+ + Palmitoyllipoteichoic acid (n=24), linked, N-acetyl-D-glucosamine + 24 UDP  (cytosol)
   Genes: 702443.3.peg.1753

21. stearoyl-lipoteichoic acid synthesis (n=24), linked, N-acetylglucosamine substituted (TECA5S180), EC 2.7.8.-
   Stearoyllipoteichoic acid (n=24), linked, unsubstituted + 24 UDP-N-acetyl-alpha-D-glucosamine(2-) <=> 24 H+ + Stearoyllipoteichoic acid (n=24), linked, N-acetyl-D-glucosamine + 24 UDP  (cytosol)
   Genes: 702443.3.peg.1753

22. anteisopentadecanoyl-lipoteichoic acid synthesis (n=24), linked, N-acetylglucosamine substituted (TECA5SAI15), EC 2.7.8.-
   Anteisopentadecanoyllipoteichoic acid (n=24), linked, unsubstituted + 24 UDP-N-acetyl-alpha-D-glucosamine(2-) <=> Anteisopentadecanoyllipoteichoic acid (n=24), linked, N-acetyl-D-glucosamine + 24 H+ + 24 UDP  (cytosol)
   Genes: 702443.3.peg.1753

23. anteisoheptadecanoyl-lipoteichoic acid synthesis (n=24), linked, N-acetylglucosamine substituted (TECA5SAI17), EC 2.7.8.-
   Anteisoheptadecanoyllipoteichoic acid (n=24), linked, unsubstituted + 24 UDP-N-acetyl-alpha-D-glucosamine(2-) <=> Anteisoheptadecanoyllipoteichoic acid (n=24), linked, N-acetyl-D-glucosamine + 24 H+ + 24 UDP  (cytosol)
   Genes: 702443.3.peg.1753

24. isotetradecanoyl-lipoteichoic acid synthesis (n=24), linked, N-acetylglucosamine substituted (TECA5SI14), EC 2.7.8.-
   Isotetradecanoyllipoteichoic acid (n=24), linked, unsubstituted + 24 UDP-N-acetyl-alpha-D-glucosamine(2-) <=> 24 H+ + Isotetradecanoyllipoteichoic acid (n=24), linked, N-acetyl-D-glucosamine + 24 UDP  (cytosol)
   Genes: 702443.3.peg.1753

25. isopentadecanoyl-lipoteichoic acid synthesis (n=24), linked, N-acetylglucosamine substituted (TECA5SI15), EC 2.7.8.-
   Isopentadecanoyllipoteichoic acid (n=24), linked, unsubstituted + 24 UDP-N-acetyl-alpha-D-glucosamine(2-) <=> 24 H+ + Isopentadecanoyllipoteichoic acid (n=24), linked, N-acetyl-D-glucosamine + 24 UDP  (cytosol)
   Genes: 702443.3.peg.1753

26. isohexadecanoyl-lipoteichoic acid synthesis (n=24), linked, N-acetylglucosamine substituted (TECA5SI16), EC 2.7.8.-
   Isohexadecanoyllipoteichoic acid (n=24), linked, unsubstituted + 24 UDP-N-acetyl-alpha-D-glucosamine(2-) <=> 24 H+ + Isohexadecanoyllipoteichoic acid (n=24), linked, N-acetyl-D-glucosamine + 24 UDP  (cytosol)
   Genes: 702443.3.peg.1753

27. isoheptadecanoyl-lipoteichoic acid synthesis (n=24), linked, N-acetylglucosamine substituted (TECA5SI17), EC 2.7.8.-
   Isoheptadecanoyllipoteichoic acid (n=24), linked, unsubstituted + 24 UDP-N-acetyl-alpha-D-glucosamine(2-) <=> 24 H+ + Isoheptadecanoyllipoteichoic acid (n=24), linked, N-acetyl-D-glucosamine + 24 UDP  (cytosol)
   Genes: 702443.3.peg.1753

28. UDP-N-acetylenolpyruvoylglucosamine reductase (UAPGR), EC 1.1.1.158
   H+ + NADPH + UDP-N-acetyl-3-O-(1-carboxyvinyl)-D-glucosamine => NADP+ + UDP-N-acetylmuramate  (cytosol)
   Genes: 702443.3.peg.4257

29. Undecaprenyl diphosphate synthase (UDCPDPS), EC 2.5.1.31
   Farnesyl diphosphate + 8 Isopentenyl diphosphate => 8 Diphosphate + Undecaprenyl diphosphate  (cytosol)

30. URFGTT, EC 2.1.1.-
   2-Octaprenyl-6-methoxy-1,4-benzoquinone + S-Adenosyl-L-methionine => 2-Octaprenyl-3-methyl-6-methoxy-1,4-benzoquinone + S-Adenosyl-L-homocysteine + H+  (cytosol)
   Genes: 702443.3.peg.888

Genes: 702443.3.peg.1753, 702443.3.peg.2886, 702443.3.peg.4714, 702443.3.peg.1785, 702443.3.peg.1970, 702443.3.peg.4845, 702443.3.peg.954, 702443.3.peg.3694, 702443.3.peg.4472, 702443.3.peg.1971, 702443.3.peg.1967, 702443.3.peg.1969, 702443.3.peg.1966, 702443.3.peg.4257, 702443.3.peg.109, 702443.3.peg.1867, 702443.3.peg.2149, 702443.3.peg.888